One subsystem of L_lactis_310 (DriesClose/Validation-PaRMMoSaHN), a genome-scale metabolic model of an organism or community that the file does not name: 9 reactions and 2 genes.

1. quinone reductase, EC 7.1.1.2, 1.6.5.3
   H+ + NADH + Menaquinone 7 => NAD + mql7  (cytosol)
   Genes: MAHDIM_00650 or MAHDIM_02340

2. NADH:quinone oxidoreductase, EC 1.6.5.2
   H+ + NADH + Chinone => NAD + Quinol  (cytosol)
   Genes: MAHDIM_00650

3. quinone reductase, EC 7.1.1.2, 1.6.5.3
   H+ + NADH + 2-Demethylmenaquinone 8 => NAD + 2-Demethylmenaquinol 8  (cytosol)
   Genes: MAHDIM_00650 or MAHDIM_02340

4. quinone reductase, EC 1.6.5.2
   H+ + NADPH + Ubiquinone-8 => NADP + Ubiquinol-8  (cytosol)
   Genes: MAHDIM_00650

5. quinone reductase, EC 1.6.5.2
   H+ + NADPH + 2-Demethylmenaquinone 8 => NADP + 2-Demethylmenaquinol 8  (cytosol)
   Genes: MAHDIM_00650

6. quinone reductase, EC 1.6.5.2
   H+ + NADPH + Menaquinone6 => NADP + Menaquinol6  (cytosol)
   Genes: MAHDIM_00650

7. quinone reductase, EC 1.6.5.2
   H+ + NADPH + 2-demethylmenaquinone-6 => NADP + 2-[(2E,6E,10E,14E,18E)-3,7,11,15,19,23-hexamethyltetracosa-2,6,10,14,18,22-hexaen-1-yl]naphthalene-1,4-diol  (cytosol)
   Genes: MAHDIM_00650

8. quinone reductase, EC 1.6.5.2
   H+ + NADH + 2-demethylmenaquinone-6 => NAD + 2-[(2E,6E,10E,14E,18E)-3,7,11,15,19,23-hexamethyltetracosa-2,6,10,14,18,22-hexaen-1-yl]naphthalene-1,4-diol  (cytosol)
   Genes: MAHDIM_00650

9. quinone reductase, EC 1.6.5.2
   H+ + NADH + Menaquinone6 => NAD + Menaquinol6  (cytosol)
   Genes: MAHDIM_00650

Subsystem: MQL6-NADH-OXIDO